Riboflavin metabolism in Saccharomyces cerevisiae S288C
Subsystem of Model Exported from COBRA Toolbox (hongzhonglu/yeast_GEM_multi_omics_analysis), a genome-scale metabolic model of Saccharomyces cerevisiae S288C. It holds 11 reactions and 12 genes.

1. 3,4-dihydroxy-2-butanone-4-phosphate synthase (r_0038)
   D-ribulose 5-phosphate => 2-hydroxy-3-oxobutyl phosphate + formate + H+  (cytoplasm)
   Genes: RIB3 [YDR487C]

2. riboflavin synthase (r_0967)
   2-hydroxy-3-oxobutyl phosphate + 5-amino-6-(D-ribitylamino)uracil => 6,7-dimethyl-8-(1-D-ribityl)lumazine + H+ + 2 H2O + phosphate  (cytoplasm)
   Genes: RIB4 [YOL143C]
   Note: model.S(601,738) curated (PR #222)

3. riboflavin synthase (r_0968)
   2 6,7-dimethyl-8-(1-D-ribityl)lumazine + H+ => 5-amino-6-(D-ribitylamino)uracil + riboflavin  (cytoplasm)
   Genes: RIB5 [YBR256C]
   Note: model.S(601,739) curated (PR #222)

4. riboflavin-5-phosphate phosphohydrolase (r_4216)
   FMN + H2O <=> phosphate + riboflavin  (cytoplasm)
   Genes: DIA3 [YDL024C]
   Note: added after new annotation (PR #142)

5. acid phosphatase (secreted) (r_0116)
   FMN + H2O => phosphate + riboflavin  (cytoplasm)
   Genes: PHO5 [YBR093C] or PHO11 [YAR071W] or PHO3 [YBR092C] or PHO12 [YHR215W]

6. FMN adenylyltransferase (r_0440)
   ATP + FMN + H+ => diphosphate + FAD  (cytoplasm)
   Genes: FAD1 [YDL045C]

7. GTP cyclohydrolase II (r_0525)
   GTP + 3 H2O => 2,5-diamino-4-hydroxy-6-(5-phosphoribosylamino)pyrimidine + diphosphate + formate + 2 H+  (cytoplasm)
   Genes: RIB1 [YBL033C]

8. 2,5-diamino-6-ribosylamino-4(3H)-pyrimidinone 5'-phosphate reductase (NADPH) (r_0015)
   2,5-diamino-4-hydroxy-6-(5-phosphoribosylamino)pyrimidine + H+ + NADPH => 2,5-diamino-6-(5-phosphono)ribitylamino-4(3H)-pyrimidinone + NADP(+)  (cytoplasm)
   Genes: RIB7 [YBR153W]

9. 2,5-diamino-6-ribitylamino-4(3H)-pyrimidinone 5'-phosphate deaminase (r_0014)
   2,5-diamino-6-(5-phosphono)ribitylamino-4(3H)-pyrimidinone + H+ + H2O => 5-amino-6-(5-phosphoribitylamino)uracil + ammonium  (cytoplasm)
   Genes: RIB2 [YOL066C]
   Note: KEGG ID curated (PR #220)

10. pyrimidine phosphatase (r_2030)
   5-amino-6-(5-phosphoribitylamino)uracil + H2O => 5-amino-6-(D-ribitylamino)uracil + phosphate  (cytoplasm)

11. FMN adenylyltransferase (r_1790)
   ATP + FMN + H+ => diphosphate + FAD  (cytoplasm)
   Genes: FAD1 [YDL045C]